One subsystem of PlantCoreMetabolism v2.0.0 (cropsinsilico/tissue-specific-FBA-models), a genome-scale metabolic model of an organism or community that the file does not name: 4 reactions.

- FRUCTOSE-16-DIPHOSPHATE <-> DIHYDROXY-ACETONE-PHOSPHATE + Glyceraldehyde3-phosphate in the plastid. F16ALDOLASE-RXN:Fructose-bisphosphate aldolase (EC 4.1.2.13), no gene assigned.
- FRUCTOSE-16-DIPHOSPHATE <-> Glyceraldehyde3-phosphate + DIHYDROXY-ACETONE-PHOSPHATE in the cytoplasm. F16ALDOLASE-RXN:Fructose-bisphosphate aldolase (EC 4.1.2.13), no gene assigned.
- 0.1 H+ + 0.1 aATP + 3-Phosphoglycerate + 0.9 ATP <-> 1,3-Bisphospho-D-glycerate + 0.2 aADP + 0.8 ADP in the plastid. PHOSGLYPHOS-RXN:Phosphoglycerate kinase (EC 2.7.2.3), no gene assigned.
- 0.65 ATP + 0.35 aATP + 0.15 H+ + 3-Phosphoglycerate <-> 1,3-Bisphospho-D-glycerate + 0.5 ADP + 0.5 aADP in the cytoplasm. PHOSGLYPHOS-RXN:Phosphoglycerate kinase (EC 2.7.2.3), no gene assigned.

Subsystem: glycolysisI, gluconeogenesis, glycolysisIV(plantcytosol), formaldehydeassimilationIII(dihydroxyacetonecycle), Calvin-Benson-Basshamcycle